One subsystem of Gut microbiome atlas model msp_0886, a genome-scale metabolic model of [Firmicutes] bacterium CAG:449 (metagenomic species pangenome msp_0886): 23 reactions.
The model file names no subsystems; reactions are grouped by the subsystem or pathway that their identifiers have in BiGG, VMH, KEGG or MetaCyc, so a group may be only a fragment of its pathway.

1. Acetyl-CoA:carbon-dioxide ligase (ADP-forming), EC 6.4.1.2
   ATP + Acetyl-CoA + H2CO3 <-> ADP + Phosphate + H+ + Malonyl-CoA  (cytosol)

2. (3R)-3-Hydroxybutanoyl-[acyl-carrier-protein] hydro-lyase, EC 4.2.1.58
   (R)-3-Hydroxybutanoyl-[acyl-carrier protein] <-> H2O + But-2-enoyl-[acyl-carrier protein]  (cytosol)

3. (3R)-3-Hydroxypalmitoyl-[acyl-carrier-protein]:NADP+ oxidoreductase, EC 1.1.1.100, 2.3.1.85, 2.3.1.86
   NADPH + H+ + 3-oxohexadecanoyl-acp -> NADP + R-3-hydroxypalmitoyl-acyl-carrierprotein-  (cytosol)

4. (3R)-3-Hydroxypalmitoyl-[acyl-carrier-protein] hydro-lyase, EC 2.3.1.85, 2.3.1.86, 4.2.1.61
   R-3-hydroxypalmitoyl-acyl-carrierprotein- <-> H2O + (2E)-Hexadecenoyl-[acp]  (cytosol)

5. (3R)-3-Hydroxyhexanoyl-[acyl-carrier-protein]:NADP+ oxidoreductase, EC 1.1.1.100, 2.3.1.85, 2.3.1.86
   NADPH + H+ + 3-Oxohexanoyl-[acp] -> NADP + D-3-Hydroxyhexanoyl-[acp]  (cytosol)

6. (3R)-3-Hydroxybutanoyl-[acyl-carrier-protein] hydro-lyase, EC 2.3.1.85, 2.3.1.86, 4.2.1.58
   D-3-Hydroxyhexanoyl-[acp] <-> H2O + (2E)-Hexenoyl-[acp]  (cytosol)

7. (3R)-3-Hydroxydecanoyl-[acyl-carrier-protein]:NADP+ oxidoreductase, EC 1.1.1.100, 2.3.1.85, 2.3.1.86
   NADPH + H+ + 3-oxodecanoyl-acp -> NADP + (R)-3-Hydroxydecanoyl-[acyl-carrier protein]  (cytosol)

8. (3R)-3-Hydroxybutanoyl-[acyl-carrier-protein] hydro-lyase, EC 2.3.1.85, 2.3.1.86, 4.2.1.58, 4.2.1.60, 4.2.1.61
   (R)-3-Hydroxydecanoyl-[acyl-carrier protein] <-> H2O + (2E)-Decenoyl-[acp]  (cytosol)

9. (3R)-3-Hydroxybutanoyl-[acyl-carrier protein]:NADP+ oxidoreductase, EC 1.1.1.100, 2.3.1.85, 2.3.1.86
   NADP + (R)-3-Hydroxybutanoyl-[acyl-carrier protein] <-> NADPH + H+ + Acetoacetyl-ACP  (cytosol)

10. (3R)-3-Hydroxydodecanoyl-[acyl-carrier-protein]:NADP+ oxidoreductase, EC 1.1.1.100, 2.3.1.85, 2.3.1.86
   NADPH + H+ + 3-oxododecanoyl-acp -> NADP + D-3-Hydroxydodecanoyl-[acp]  (cytosol)

11. (3R)-3-Hydroxybutanoyl-[acyl-carrier-protein] hydro-lyase, EC 2.3.1.85, 2.3.1.86, 4.2.1.58, 4.2.1.60, 4.2.1.61
   D-3-Hydroxydodecanoyl-[acp] <-> H2O + (2E)-Dodecenoyl-[acp]  (cytosol)

12. (3R)-3-Hydroxyoctanoyl-[acyl-carrier-protein]:NADP+ oxidoreductase, EC 1.1.1.100, 2.3.1.85, 2.3.1.86
   NADPH + H+ + 3-oxooctanoyl-acp -> NADP + (R)-3-Hydroxyoctanoyl-[acyl-carrier protein]  (cytosol)

13. (3R)-3-Hydroxybutanoyl-[acyl-carrier-protein] hydro-lyase, EC 2.3.1.85, 2.3.1.86, 4.2.1.58, 4.2.1.59, 4.2.1.61
   (R)-3-Hydroxyoctanoyl-[acyl-carrier protein] <-> H2O + (2E)-Octenoyl-[acp]  (cytosol)

14. (3R)-3-Hydroxytetradecanoyl-[acyl-carrier-protein]:NADP+, EC 1.1.1.100, 2.3.1.85, 2.3.1.86
   NADPH + H+ + 3-oxotetradecanoyl-acp -> NADP + HMA  (cytosol)

15. (3R)-3-Hydroxypalmitoyl-[acyl-carrier-protein] hydro-lyase, EC 2.3.1.85, 2.3.1.86, 4.2.1.61
   HMA <-> H2O + (2E)-Tetradecenoyl-[acp]  (cytosol)

16. Oleoyl-[acyl-carrier-protein] hydrolase, EC 2.3.1.85, 3.1.2.14
   H2O + hexadecanoyl-acp -> H+ + Palmitate + ACP  (cytosol)

17. Oleoyl-[acyl-carrier-protein] hydrolase, EC 3.1.2.14
   H2O + Octadecenoyl-ACP -> H+ + Oleate + ACP  (cytosol)

18. Dodecanoyl-[acyl-carrier-protein] hydrolase, EC 3.1.2.21, 3.1.2.14
   H2O + Dodecanoyl-ACP -> H+ + ddca + ACP  (cytosol)

19. 3oxoacyl-acp reductase (c18:0), EC 1.1.1.100
   NADPH + H+ + 3-Oxostearoyl-[acp] -> NADP + 3-Hydroxystearoyl-[acp]  (cytosol)

20. fatty-acyl-ACP hydrolase, EC 3.1.2.14, 3.1.2.-
   H2O + Decanoyl-ACP -> H+ + Decanoate + ACP  (cytosol)

21. fatty-acyl-ACP hydrolase, EC 3.1.2.14
   H2O + Myristoyl-ACP -> H+ + Myristic acid + ACP  (cytosol)

22. fatty-acyl-ACP hydrolase, EC 3.1.2.14, 3.1.2.-
   H2O + Octanoyl-ACP -> H+ + octanoate + ACP  (cytosol)

23. fatty-acyl-ACP hydrolase, EC 3.1.2.14
   H2O + Octadecanoyl-ACP -> H+ + ocdca + ACP  (cytosol)

Subsystem: Fatty acid biosynthesis